One subsystem of Path2Models BMID000000140724, a genome-scale metabolic model of Bacillus amyloliquefaciens subsp. plantarum CAU B946: 30 reactions and 22 genes.
The model assigns no subsystems; reactions are grouped by the KEGG pathway of their KEGG reaction, so a group may be only a fragment of its pathway. Arrows are two-way because the pipeline did not curate directions.

- H2O + D-glyceraldehyde 3-phosphate + L-tryptophan zwitterion ⇌ L-serine + (1S,2R)-1-C-(indol-3-yl)glycerol 3-phosphate(2-) in the intracellular. L-serine hydro-lyase [adding 1-C-(indol-3-yl)glycerol 3-phosphate; L-tryptophan and glyceraldehyde-3-phosphate-forming] (EC 4.2.1.20), encoded by BACAU_2087 or BACAU_2088.
- indole + D-glyceraldehyde 3-phosphate ⇌ (1S,2R)-1-C-(indol-3-yl)glycerol 3-phosphate(2-) in the intracellular. (1S,2R)-1-C-(indol-3-yl)glycerol 3-phosphate D-glyceraldehyde-3-phosphate-lyase (EC 4.1.2.8, 4.2.1.20), encoded by BACAU_2087.
- H(+) + 1-(2-carboxylatophenylamino)-1-deoxy-D-ribulose 5-phosphate(3-) ⇌ CO(2) + H2O + (1S,2R)-1-C-(indol-3-yl)glycerol 3-phosphate(2-) in the intracellular. 1-(2-Carboxyphenylamino)-1-deoxy-D-ribulose-5-phosphate carboxy-lyase(cyclizing) (EC 4.1.1.48), encoded by BACAU_2090.
- H(+) + prephenate ⇌ CO(2) + H2O + keto-phenylpyruvate in the intracellular. prephenate hydro-lyase (decarboxylating; phenylpyruvate-forming) (EC 1.3.1.12, 4.2.1.51, 4.2.1.91), encoded by BACAU_2511.
- H(+) + L-arogenate(1-) ⇌ CO(2) + H2O + L-phenylalanine in the intracellular. L-arogenate hydro-lyase (decarboxylating; L-phenylalanine-forming) (EC 4.2.1.51, 4.2.1.91), encoded by BACAU_2511.
- prephenate + NAD(+) ⇌ NADH(2-) + CO(2) + 3-(4-hydroxyphenyl)pyruvate in the intracellular. Prephenate:NAD+ oxidoreductase(decarboxylating) (EC 1.3.1.12, 1.3.1.43, 1.3.1.52), encoded by BACAU_2085.
- 2-oxoglutarate + L-tyrosine zwitterion ⇌ 3-(4-hydroxyphenyl)pyruvate + L-glutamate in the intracellular. L-tyrosine:2-oxoglutarate aminotransferase (EC 2.6.1.1, 2.6.1.5, 2.6.1.57, 2.6.1.9), encoded by BACAU_0940 or BACAU_2060 or BACAU_2086.
- CO(2) + 3-(4-hydroxyphenyl)pyruvate + NADPH ⇌ NADP(+) + prephenate in the intracellular. Prephenate:NADP+ oxidoreductase(decarboxylating) (EC 1.3.1.13, 1.3.1.43), encoded by BACAU_2085.
- H(+) + NADPH + 3-Dehydroshikimate ⇌ NADP(+) + shikimate in the intracellular. Shikimate:NADP+ 3-oxidoreductase (EC 1.1.1.25, 1.1.1.282), encoded by BACAU_0778 or BACAU_2409.
- H(+) + 3-phosphoshikimate + ADP ⇌ ATP + shikimate in the intracellular. ATP:shikimate 3-phosphotransferase (EC 2.7.1.71), encoded by BACAU_0284.
- 3-Dehydroshikimate + pyrroloquinoline quinol(3-) ⇌ pyrroloquinoline quinone + shikimate in the intracellular. Shikimate:pyrroloquinoline-quinone 3-oxidoreductase (EC 1.1.5.8, 1.1.99.25), encoded by BACAU_0778 or BACAU_2409.
- H(+) + NADH(2-) + 3-Dehydroshikimate ⇌ shikimate + NAD(+) in the intracellular. shikimate:NAD+ 3-oxidoreductase (EC 1.1.1.-, 1.1.1.25, 1.1.1.282), encoded by BACAU_0778 or BACAU_2409.
- H2O + NAD(+) + L-phenylalanine ⇌ H(+) + NADH(2-) + NH4(+) + keto-phenylpyruvate in the intracellular. L-phenylalanine:NAD+ oxidoreductase (deaminating) (EC 1.4.1.20, 1.4.1.9), encoded by BACAU_0940 or BACAU_2060 or BACAU_2086.
- H(+) + anthranilate + H2O + pyruvate ⇌ NH4(+) + chorismate(2-) in the intracellular. chorismate pyruvate-lyase (amino-accepting; anthranilate-forming) (EC 4.1.3.27), encoded by BACAU_2092.
- chorismate(2-) + phosphate ⇌ 5-O-(1-carboxylatovinyl)-3-phosphonatoshikimate in the intracellular. 5-O-(1-Carboxyvinyl)-3-phosphoshikimate phosphate-lyase (chorismate-forming) (EC 4.2.3.5), encoded by BACAU_2095.
- 3-phosphoshikimate + phosphoenolpyruvate ⇌ 5-O-(1-carboxylatovinyl)-3-phosphonatoshikimate + phosphate in the intracellular. Phosphoenolpyruvate:3-phosphoshikimate 5-O-(1-carboxyvinyl)-transferase (EC 2.5.1.19), encoded by BACAU_2084.
- H(+) + anthranilate + pyruvate + L-glutamate ⇌ chorismate(2-) + L-glutamine zwitterion in the intracellular. Chorismate pyruvate-lyase (amino-accepting) (EC 4.1.3.27), encoded by BACAU_2092.
- chorismate(2-) ⇌ prephenate in the intracellular. Chorismate pyruvatemutase (EC 5.4.99.5), encoded by BACAU_2093 or BACAU_2512 or BACAU_2703.
- H2O + dioxygen + L-phenylalanine ⇌ NH4(+) + keto-phenylpyruvate + hydrogen peroxide in the intracellular. L-Phenylalanine:oxygen oxidoreductase (deaminating) (EC 1.4.3.2), encoded by BACAU_0940 or BACAU_2060 or BACAU_2086.
- H(+) + H2O + dioxygen + L-tyrosine zwitterion ⇌ H(+) + NH4(+) + 3-(4-hydroxyphenyl)pyruvate + hydrogen peroxide in the intracellular. L-Tyrosine:oxygen oxidoreductase (deaminating) (EC 1.4.3.2), encoded by BACAU_0940 or BACAU_2060 or BACAU_2086.
- pyruvate + L-tyrosine zwitterion ⇌ 3-(4-hydroxyphenyl)pyruvate + L-alanine zwitterion in the intracellular. L-tyrosine:pyruvate aminotransferase (EC 2.6.1.58), encoded by BACAU_0940 or BACAU_2060 or BACAU_2086.
- pyruvate + L-phenylalanine ⇌ keto-phenylpyruvate + L-alanine zwitterion in the intracellular. L-phenylalanine:pyruvate aminotransferase (EC 2.6.1.58), encoded by BACAU_0940 or BACAU_2060 or BACAU_2086.
- 2-oxoglutarate + L-phenylalanine ⇌ keto-phenylpyruvate + L-glutamate in the intracellular. L-Phenylalanine:2-oxoglutarate aminotransferase (EC 2.6.1.1, 2.6.1.24, 2.6.1.42, 2.6.1.5, 2.6.1.57, 2.6.1.58, 2.6.1.60, 2.6.1.7, 2.6.1.9), encoded by BACAU_2086 or BACAU_0940 or BACAU_2060.
- H2O + L-tryptophan zwitterion ⇌ indole + L-serine in the intracellular. L-serine hydro-lyase (adding indole; L-tryptophan-forming) (EC 4.2.1.122, 4.2.1.20), encoded by BACAU_2088 or BACAU_2087.
- H2O + D-erythrose 4-phosphate(2-) + phosphoenolpyruvate ⇌ 7-phospho-2-dehydro-3-deoxy-D-arabino-heptonate + phosphate in the intracellular. Phosphoenolpyruvate:D-erythrose-4-phosphate C-(1-carboxyvinyl)transferase (phosphate hydrolysing, 2-carboxy-2-oxoethyl-forming) (EC 2.5.1.54, 4.1.2.15), encoded by BACAU_2703.
- (-)-3-dehydroquinate + phosphate ⇌ 7-phospho-2-dehydro-3-deoxy-D-arabino-heptonate in the intracellular. 2-Dehydro-3-deoxy-D-arabino-heptonate 7-phosphate phosphate-lyase (cyclyzing) (EC 4.2.3.4, 4.6.1.3), encoded by BACAU_2094.
- anthranilate + 5-phosphoribosyl diphosphate ⇌ diphosphate(3-) + N-(5-phosphonato-beta-D-ribosyl)anthranilate in the intracellular. N-(5-Phospho-D-ribosyl)anthranilate:pyrophosphate phosphoribosyl-transferase (EC 2.4.2.18), encoded by BACAU_2091.
- N-(5-phosphonato-beta-D-ribosyl)anthranilate ⇌ 1-(2-carboxylatophenylamino)-1-deoxy-D-ribulose 5-phosphate(3-) in the intracellular. N-(5-Phospho-beta-D-ribosyl)anthranilate ketol-isomerase (EC 5.3.1.24), encoded by BACAU_2089.
- H2O + 3-Dehydroshikimate ⇌ (-)-3-dehydroquinate in the intracellular. 3-Dehydroquinate hydro-lyase (EC 4.2.1.10), encoded by BACAU_0779.
- 3-Dehydroshikimate ⇌ H2O + 3,4-dihydroxybenzoate in the intracellular. 3-dehydroshikimate hydro-lyase (EC 4.2.1.118), encoded by BACAU_0282.

Subsystem: Phenylalanine, tyrosine and tryptophan biosynthesis